Lactobacillus delbrueckii subsp. bulgaricus strain Vib27 (Tjmoutinho/Lactobacillus): Vitamin B6 metabolism
Organism: Lactobacillus delbrueckii subsp. bulgaricus
7 reactions and 6 genes.
The model file names no subsystems; reactions are grouped by the subsystem or pathway that their identifiers have in BiGG, VMH, KEGG or MetaCyc, so a group may be only a fragment of its pathway.

- H2O + NAD + D-Erythrose4-phosphate => NADH + 2 H+ + 4-Phosphoerythronate in the cytosol. D-erythrose 4-phosphate:NAD+ oxidoreductase (EC 1.2.1.72), encoded by 1585_._10_._peg_._610.
- ATP + Pyridoxal <=> ADP + Pyridoxal phosphate + H+ in the cytosol. ATP:pyridoxal 5'-phosphotransferase (EC 2.7.1.35), encoded by 1585_._10_._peg_._2041 or 1585_._10_._peg_._2092.
- H2O + 4-(Phosphonooxy)-threonine => Phosphate + 4-Hydroxy-L-threonine in the cytosol. O-Phospho-4-hydroxy-L-threonine phospho-lyase (adding water) (EC 4.2.3.1), encoded by 1585_._10_._peg_._2093.
- ATP + Pyridoxol <=> ADP + H+ + Pyridoxine phosphate in the cytosol. ATP:pyridoxine 5'-phosphotransferase (EC 2.7.1.-, 2.7.1.35), encoded by 1585_._10_._peg_._2041 or 1585_._10_._peg_._2092.
- ATP + PM <=> ADP + H+ + Pyridoxamine phosphate in the cytosol. ATP:pyridoxal 5'-phosphotransferase (EC 2.7.1.35), encoded by 1585_._10_._peg_._2041 or 1585_._10_._peg_._2092.
- 2-Oxoglutarate + 4-(Phosphonooxy)-threonine <=> L-Glutamate + 2-Oxo-3-hydroxy-4-phosphobutanoate in the cytosol. O-Phospho-4-hydroxy-L-threonine:2-oxoglutarate aminotransferase (EC 2.6.1.52), encoded by 1585_._10_._peg_._1904 or 1585_._10_._peg_._1905.
- L-Glutamine + Glyceraldehyde3-phosphate + D-Ribulose5-phosphate => 3 H2O + Phosphate + Pyridoxal phosphate + L-Glutamate + H+ in the cytosol. Pyridoxal 5-phosphate synthase, no gene assigned.